# Carbon fixation in photosynthetic organisms - Hydrogenophaga sp. YM1
KEGG pathway hyy00710
Organism: Hydrogenophaga sp. YM1 (Prokaryotes > Bacteria > Betaproteobacteria > Hydrogenophaga)
Genes are placed on KEGG's reference pathway by orthology. The organism may not use every step.
Class: Metabolism > Energy metabolism

CAM (Crassulacean acid metabolism), dark (module M00168, complete in this genome):
(1) Phosphoenolpyruvate + CO2 => Oxaloacetate. Orthophosphate + Oxaloacetate <=> H2O + Phosphoenolpyruvate + CO2 (R00345, EC 4.1.1.31). Catalysed by phosphoenolpyruvate carboxylase: JNX00_05605.
(2) Oxaloacetate => (S)-Malate. (S)-Malate + NAD+ <=> Oxaloacetate + NADH + H+ (R00342, EC 1.1.1.37). Catalysed by malate dehydrogenase: JNX00_15760.

Reductive pentose phosphate cycle (Calvin cycle) (module M00165, partly present):
(1) CO2 + D-Ribulose 1,5-bisphosphate => 3-Phospho-D-glycerate. Reaction R00024. No gene is listed for this step.
(2) 3-Phospho-D-glycerate => 3-Phospho-D-glyceroyl phosphate. ATP + 3-Phospho-D-glycerate <=> ADP + 3-Phospho-D-glyceroyl phosphate (R01512, EC 2.7.2.3). Catalysed by phosphoglycerate kinase: JNX00_21670.
(3) 3-Phospho-D-glyceroyl phosphate => D-Glyceraldehyde 3-phosphate. D-Glyceraldehyde 3-phosphate + Orthophosphate + NAD+ <=> 3-Phospho-D-glyceroyl phosphate + NADH + H+ (R01061, EC 1.2.1.12). Catalysed by glyceraldehyde 3-phosphate dehydrogenase (phosphorylating): gap (JNX00_22090).
(4) D-Glyceraldehyde 3-phosphate <=> Glycerone phosphate (R01015, EC 5.3.1.1). Catalysed by triosephosphate isomerase (TIM): JNX00_15180.
(5) D-Glyceraldehyde 3-phosphate + Glycerone phosphate => D-Fructose 1,6-bisphosphate. D-Fructose 1,6-bisphosphate <=> Glycerone phosphate + D-Glyceraldehyde 3-phosphate (R01068, EC 4.1.2.13). Catalysed by fructose-bisphosphate aldolase, class II: JNX00_19210.
(6) D-Fructose 1,6-bisphosphate => D-Fructose 6-phosphate. D-Fructose 1,6-bisphosphate + H2O <=> D-Fructose 6-phosphate + Orthophosphate (R00762, EC 3.1.3.11). Catalysed by fructose-1,6-bisphosphatase I: JNX00_06105.
(7) D-Fructose 6-phosphate + D-Glyceraldehyde 3-phosphate <=> D-Erythrose 4-phosphate + D-Xylulose 5-phosphate (R01067, EC 2.2.1.1). Catalysed by transketolase: tkt (JNX00_22095).
(8) D-Erythrose 4-phosphate + Glycerone phosphate => Sedoheptulose 1,7-bisphosphate. Sedoheptulose 1,7-bisphosphate <=> Glycerone phosphate + D-Erythrose 4-phosphate (R01829, EC 4.1.2.13). Catalysed by fructose-bisphosphate aldolase, class II: JNX00_19210.
(9) From the product of step 7: D-Erythrose 4-phosphate + D-Fructose 6-phosphate => Sedoheptulose 7-phosphate + D-Glyceraldehyde 3-phosphate. Sedoheptulose 7-phosphate + D-Glyceraldehyde 3-phosphate <=> D-Erythrose 4-phosphate + D-Fructose 6-phosphate (R08575, EC 2.2.1.2). Catalysed by transaldolase: tal (JNX00_04650).
(10) From the product of step 8: Sedoheptulose 1,7-bisphosphate => Sedoheptulose 7-phosphate. Reaction R01845. No gene is listed for this step.
(11) Sedoheptulose 7-phosphate + D-Glyceraldehyde 3-phosphate <=> D-Ribose 5-phosphate + D-Xylulose 5-phosphate (R01641, EC 2.2.1.1). Catalysed by transketolase: tkt.
(12) D-Ribose 5-phosphate <=> D-Ribulose 5-phosphate (R01056, EC 5.3.1.6). Catalysed by ribose 5-phosphate isomerase A: rpiA (JNX00_09380).
(13) From the product of step 11: D-Xylulose 5-phosphate => D-Ribulose 5-phosphate. D-Ribulose 5-phosphate <=> D-Xylulose 5-phosphate (R01529, EC 5.1.3.1). Catalysed by ribulose-phosphate 3-epimerase: rpe (JNX00_01860).
(14) D-Ribulose 5-phosphate => D-Ribulose 1,5-bisphosphate. Reaction R01523. No gene is listed for this step.

Further reactions:
- (S)-Malate <=> Pyruvate + CO2. (S)-Malate + NADP+ <=> Pyruvate + CO2 + NADPH + H+ (R00216, EC 1.1.1.40). Catalysed by malate dehydrogenase (oxaloacetate-decarboxylating)(NADP+): JNX00_16070, JNX00_22130.

Compounds on the reference map, across all species:
H2O; CO2; Pyruvate; Oxaloacetate; L-Alanine; L-Aspartate; Phosphoenolpyruvate; D-Fructose 6-phosphate; Glycerone phosphate; D-Ribose 5-phosphate; D-Glyceraldehyde 3-phosphate; (S)-Malate; 3-Phospho-D-glycerate; D-Ribulose 5-phosphate; D-Xylulose 5-phosphate; 3-Phospho-D-glyceroyl phosphate; D-Erythrose 4-phosphate; D-Fructose 1,6-bisphosphate; Sedoheptulose 1,7-bisphosphate; D-Ribulose 1,5-bisphosphate; Sedoheptulose 7-phosphate

Modules complete in this genome:
- CAM (Crassulacean acid metabolism), dark (M00168)

Related pathways:
- Glycolysis / Gluconeogenesis; Phenylalanine, tyrosine and tryptophan biosynthesis; Glyoxylate and dicarboxylate metabolism; Other carbon fixation pathways
